Lactobacillus plantarum strain AG30 (Tjmoutinho/Lactobacillus), a genome-scale metabolic model of Lactiplantibacillus plantarum: subsystems with one or two reactions
The model file names no subsystems; reactions are grouped by the subsystem or pathway that their identifiers have in BiGG, VMH, KEGG or MetaCyc, so a group may be only a fragment of its pathway.

- H2O + Isochorismate → Pyruvate + 2,3-Dihydroxy-2,3-dihydrobenzoate in the cytosol. Isochorismate pyruvate-hydrolase (EC 3.3.2.1), encoded by 1590_._141_._peg_._980.
Subsystem: Biosynthesis of siderophore group nonribosomal peptides

- H2O + NAD + trans-2-Methyl-5-isopropylhexa-2,5-dienal ⇌ NADH + 2 H+ + trans-2-Methyl-5-isopropylhexa-2,5-dienoic acid in the cytosol. trans-2-Methyl-5-isopropylhexa-2,5-dienal dehydrogenase (EC 1.2.1.-), encoded by 1590_._141_._peg_._2656.
- H2O + NAD + cis-2-Methyl-5-isopropylhexa-2,5-dienal ⇌ NADH + 2 H+ + cis-2-Methyl-5-isopropylhexa-2,5-dienoic acid in the cytosol. cis-2-Methyl-5-isopropylhexa-2,5-dienal dehydrogenase (EC 1.2.1.-), encoded by 1590_._141_._peg_._2656.
Subsystem: Limonene and pinene degradation

- S-Ribosylhomocysteine → Homocysteine + 4-5-dihydroxy-2-3-pentanedione in the cytosol. S-ribosylhomocysteine lyase (EC 4.4.1.21), encoded by 1590_._141_._peg_._1135 or 1590_._141_._peg_._3142 or 1590_._141_._peg_._3145 or 1590_._141_._peg_._3146 or 1590_._141_._peg_._653.
Subsystem: S-adenosyl-L-methionine cycle I

- H2O + H+ + Guanosine ⇌ NH3 + Xanthosine in the cytosol. Guanosine aminohydrolase (EC 3.5.4.15), encoded by 1590_._141_._peg_._2671.
Subsystem: superpathway of purines degradation in plants

- Putrescine + Spermidine ⇌ 1,3-Propanediamine + Homospermidine in the cytosol. Spermidine:putrescine 4-aminobutyltransferase (propane-1,3-diamine-forming) (EC 2.5.1.44, 2.5.1.45), encoded by 1590_._141_._peg_._2609.
Subsystem: homospermidine biosynthesis

- H2O + PPi → 2 Phosphate + H+ in the cytosol. diphosphate phosphohydrolase (EC 3.6.1.1), encoded by 1590_._141_._peg_._781.
Subsystem: (aminomethyl)phosphonate degradation

- 2 Putrescine ⇌ NH3 + Homospermidine in the cytosol. Putrescine:putrescine 4-aminobutyltransferase (ammonia-forming) (EC 2.5.1.44), encoded by 1590_._141_._peg_._2609.
Subsystem: Tropane, piperidine and pyridine alkaloid biosynthesis

- D-Mucic acid → H2O + 5-Dehydro-4-deoxy-D-glucarate in the cytosol. galactarate hydro-lyase (5-dehydro-4-deoxy-D-glucarate-forming) (EC 4.2.1.42), encoded by 1590_._141_._peg_._3055.
- Phosphate + H+ + GDP-L-galactose ⇌ GDP + L-Galactose 1-phosphate in the cytosol. rxn07493 (EC 2.7.7.-, 2.7.7.69), encoded by 1590_._141_._peg_._752.
Subsystem: Ascorbate and aldarate metabolism

- NAD + 2-Deoxy-D-gluconate ⇌ NADH + H+ + 3-Dehydro-2-deoxy-D-gluconate in the cytosol. 2-deoxy-D-gluconate 3-dehydrogenase (EC 1.1.1.125), encoded by 1590_._141_._peg_._1831.
Subsystem: 2-deoxy-D-glucose 6-phosphate degradation

- H2O + Inositol 1-phosphate → Phosphate + L-Inositol in the cytosol. 1D-myo-Inositol 1-phosphate phosphohydrolase (EC 3.1.3.25), encoded by 1590_._141_._peg_._23.
- H2O + Inositol 4-phosphate → Phosphate + L-Inositol in the cytosol. 1D-myo-Inositol 4-phosphate phosphohydrolase (EC 3.1.3.25), encoded by 1590_._141_._peg_._23.
Subsystem: Inositol phosphate metabolism

- H2O + NAD + beta-Alanopine ⇌ NADH + Pyruvate + H+ + beta-Alanine in the cytosol. N-(D-1-carboxyethyl)-beta-alanine:NAD+ oxidoreductase (beta-alanine-forming) (EC 1.5.1.26), encoded by 1590_._141_._peg_._756.
Subsystem: pyruvate fermentation to opines

- H2O + 2 H+ + Citrulline ⇌ CO2 + NH3 + Ornithine in the cytosol. L-Citrulline N5-carbamoyldihydrolase (EC 3.5.1.20), encoded by 1590_._141_._peg_._1683 or 1590_._141_._peg_._1808 or 1590_._141_._peg_._1941 or 1590_._141_._peg_._2655.
Subsystem: L-proline biosynthesis II (from arginine)

- UDP-N-acetyl-D-mannosamine + Undecaprenyl diphospho N-acetyl-glucosamine ⇌ UDP + N-Acetyl-beta-D-mannosaminyl-1,4-N-acetyl-D- glucosaminyldiphosphoundecaprenol in the cytosol. UDP-N-acetyl-D-mannosamine:N-acetyl-beta-D-glucosaminyldiphosphoundecaprenol beta-1,4-N-acetylmannosaminyltransferase (EC 2.4.1.187), encoded by 1590_._141_._peg_._1266.
Subsystem: poly(ribitol phosphate) wall teichoic acid biosynthesis I (B. subtilis)

- 2 Sucrose ⇌ D-Glucose + 1F-beta-D-Fructosylsucrose in the cytosol. sucrose:sucrose 1'-beta-D-fructosyltransferase (EC 2.4.1.99), encoded by 1590_._141_._peg_._1265 or 1590_._141_._peg_._2495.
Subsystem: fructan biosynthesis

- Glycerol [cytosol] ⇌ Glycerol [extracellular]. glycerol transport in/out via diffusion reversible, encoded by 1590_._141_._peg_._1402 or 1590_._141_._peg_._1590 or 1590_._141_._peg_._1648 or 1590_._141_._peg_._1889 or 1590_._141_._peg_._847.
Subsystem: glycerol degradation I

- ATP + Dephospho-CoA ⇌ Adenine + 2'-(5''-triphosphoribosyl)-3'-dephospho-CoA in the cytosol. ATP:3'-dephospho-CoA 5-triphosphoribosyltransferase (EC 2.4.2.52, 2.7.8.25), encoded by 1590_._141_._peg_._2831.
Subsystem: citrate lyase activation

- L-Arginine + Glyceraldehyde3-phosphate ⇌ Phosphate + H+ + L-N2-(2-Carboxyethyl)arginine in the cytosol. rxn03762 (EC 2.5.1.66), encoded by 1590_._141_._peg_._1319 or 1590_._141_._peg_._2842.
Subsystem: Clavulanic acid biosynthesis

- H2O + Acetyl-CoA + Acetoacetyl-CoA → CoA + H+ + HMG-CoA in the cytosol. acetyl-CoA:acetoacetyl-CoA C-acetyltransferase (thioester-hydrolysing, carboxymethyl-forming) (EC 2.3.3.10, 4.1.3.5), encoded by 1590_._141_._peg_._243.
Subsystem: Synthesis and degradation of ketone bodies

- 2 GSH + 15(S)-HPETE ⇌ H2O + Oxidized glutathione + 15(S)-HETE in the cytosol. Glutathione: 15-HPETE oxidoreductase (EC 1.11.1.9), encoded by 1590_._141_._peg_._1542.
- 2 GSH + 5(S)-HPETE ⇌ H2O + Oxidized glutathione + 5-HETE in the cytosol. Glutathione: 5-HPETE oxidoreductase (EC 1.11.1.9), encoded by 1590_._141_._peg_._1542.
Subsystem: Arachidonic acid metabolism

- CMP + 2 H+ + Plasmenylethanolamine ⇌ CDPethanolamine + 1-Alkenyl-2-acylglycerol in the cytosol. rxn07261 (EC 2.7.8.1), encoded by 1590_._141_._peg_._69.
- CDPethanolamine + 1-Alkyl-2-acylglycerol ⇌ CMP + 2 H+ + 1-Alkyl-2-acylglycerophosphoethanolamine in the cytosol. CDPethanolamine:1-alkyl-2-acylglycerol ethanolaminephosphotransferase (EC 2.7.8.1), encoded by 1590_._141_._peg_._69.
Subsystem: Ether lipid metabolism

- ATP + Lipoate ⇌ PPi + Lipoyl-AMP in the cytosol. ATP:lipoate adenylyltransferase (EC 2.7.7.63), encoded by 1590_._141_._peg_._2530 or 1590_._141_._peg_._2602.
Subsystem: Lipoic acid metabolism

- UDP-galactose + Undecaprenylphosphate ⇌ UMP + alpha-D-Galactosyl-diphosphoundecaprenol in the cytosol. UDP galactose:undecaprenyl-phosphate galactose phosphotransferase (EC 2.7.8.6), encoded by 1590_._141_._peg_._3047 or 1590_._141_._peg_._3432 or 1590_._141_._peg_._3465.
Subsystem: succinoglycan biosynthesis

- H2O + NAD + 1-Hydroxy-2-naphthaldehyde ⇌ NADH + 2 H+ + 1-Hydroxy-2-naphthoate in the cytosol. rxn03921 (EC 1.2.1.-), encoded by 1590_._141_._peg_._2656.
- H2O + NAD + o-Formylbenzoic acid ⇌ NADH + 2 H+ + Phthalate in the cytosol. 2-formylbenzoate:NAD+ oxidoreductase (EC 1.2.1.78), encoded by 1590_._141_._peg_._2656.
Subsystem: Polycyclic aromatic hydrocarbon degradation

- NAD + trans-3-Chloro-2-propene-1-ol ⇌ NADH + H+ + 3-Chloroallyl aldehyde in the cytosol. trans-3-Chloro-2-propene-1-ol:NAD+ oxidoreductase (EC 1.1.1.1), encoded by 1590_._141_._peg_._1441 or 1590_._141_._peg_._1759 or 1590_._141_._peg_._2235 or 1590_._141_._peg_._2405 or 1590_._141_._peg_._985.
- NAD + cis-3-Chloro-2-propene-1-ol ⇌ NADH + H+ + cis-3-Chloroallyl aldehyde in the cytosol. cis-3-Chloro-2-propene-1-ol:NAD+ oxidoreductase (EC 1.1.1.1), encoded by 1590_._141_._peg_._1441 or 1590_._141_._peg_._1759 or 1590_._141_._peg_._2235 or 1590_._141_._peg_._2405 or 1590_._141_._peg_._985.
Subsystem: Chloroalkane and chloroalkene degradation

- S-Adenosyl-L-methionine + Apigenin ⇌ S-Adenosyl-homocysteine + H+ + Acacetin in the cytosol. S-Adenosyl-L-methionine:5,7,4'-trihydroxyflavone 4'-O-methyltransferase (EC 2.1.1.75), encoded by 1590_._141_._peg_._1013 or 1590_._141_._peg_._2101.
Subsystem: Flavone and flavonol biosynthesis

- ACTN ⇌ (S)-Acetoin in the cytosol. (R)-Acetoin racemase (EC 5.1.2.4), encoded by 1590_._141_._peg_._948.
Subsystem: Butanoate metabolism

- Isopentenyldiphosphate + Farnesyldiphosphate → PPi + H+ + trans,trans,cis-Geranylgeranyl diphosphate in the cytosol. Farnesyl diphosphate:Isopentenyl diphosphate farnesyl cistransferase (EC 2.5.1.-), encoded by 1590_._141_._peg_._228.
Subsystem: rubber biosynthesis

- H2O + NADP + Nitrite ⇌ NADPH + H+ + Nitrate in the cytosol. nitrite:NADP+ oxidoreductase (EC 1.7.1.2, 1.7.1.3), encoded by 1590_._141_._peg_._2016.
Subsystem: Nitrogen metabolism

- DMAPP + Leachianone G ⇌ PPi + H+ + Sophoraflavanone G in the cytosol. dimethylallyl-diphosphate:leachianone-G 2''-dimethylallyltransferase (EC 2.5.1.71), encoded by 1590_._141_._peg_._827 or 1590_._141_._peg_._828 or 1590_._141_._peg_._829 or 1590_._141_._peg_._908.
Subsystem: sophoraflavanone G biosynthesis

- NAD + Galactitol 1-phosphate ⇌ NADH + L-Tagatose 6-phosphate in the cytosol. galactitol-1-phosphate:NAD+ oxidoreductase (EC 1.1.1.251), encoded by 1590_._141_._peg_._1799.
Subsystem: galactitol degradation

- Phosphoenolpyruvate + Glycerone ⇌ Pyruvate + Glycerone-phosphate in the cytosol. Phosphoenolpyruvate:glycerone phosphotransferase (EC 2.7.1.121), encoded by 1590_._141_._peg_._1591 or 1590_._141_._peg_._1591 or 1590_._141_._peg_._1592 or (1590_._141_._peg_._1593 or 1590_._141_._peg_._1594).
Subsystem: glycerol degradation V

- NAD + 1-Alcohol ⇌ NADH + H+ + RCHO in the cytosol. primary_alcohol:NAD+ oxidoreductase (EC 1.1.1.1, 1.1.1.71), encoded by 1590_._141_._peg_._1441 or 1590_._141_._peg_._1759 or 1590_._141_._peg_._2235 or 1590_._141_._peg_._2405 or 1590_._141_._peg_._985.
- 2 Acetyl-CoA → CoA + Acetoacetyl-CoA in the cytosol. Acetyl-CoA:acetyl-CoA C-acetyltransferase (EC 2.3.1.9), no gene assigned.
Subsystem: Fatty Acid Degradation

- NAD + 6-Phospho-D-gluconate ⇌ NADH + CO2 + D-Ribulose5-phosphate in the cytosol. rxn11040 (EC 1.1.1.343, 1.1.1.44), encoded by 1590_._141_._peg_._3219 or 1590_._141_._peg_._3415.
Subsystem: heterolactic fermentation

- ADP [cytosol] + Phosphate [cytosol] + 4 H+ [extracellular] ⇌ H2O [cytosol] + ATP [cytosol] + 3 H+ [cytosol]. F(1)-ATPase (EC 3.6.3.14, 7.1.2.2), encoded by 1590_._141_._peg_._2838 and 1590_._141_._peg_._2839 and 1590_._141_._peg_._2840 and 1590_._141_._peg_._2841.
Subsystem: ATP biosynthesis

- L-Alanine ⇌ D-Alanine in the cytosol. alanine racemase (EC 5.1.1.1), encoded by 1590_._141_._peg_._1308 or 1590_._141_._peg_._3235.
- ATP + 2 D-Alanine → ADP + Phosphate + H+ + Ala-Ala in the cytosol. D-AlanineD-Alanine ligase (ADP-forming) (EC 6.3.2.4), no gene assigned.
Subsystem: D-Alanine metabolism

- L-Malate ⇌ H2O + Fumarate in the cytosol. (S)-malate hydro-lyase (fumarate-forming) (EC 4.2.1.2), encoded by 1590_._141_._peg_._362.
Subsystem: Citrate cycle (TCA cycle)

- CTP + KDO → PPi + H+ + CMP-KDO in the cytosol. CTP:3-deoxy-D-manno-octulosonate cytidylyltransferase (EC 2.7.7.38), encoded by 1590_._141_._peg_._227.
Subsystem: Lipopolysaccharide biosynthesis

- D-Lactate + Ubiquinone-8 → Pyruvate + Ubiquinol-8 in the cytosol. D-lactate dehydrogenase (EC 1.1.-.-, 1.1.2.4, 1.1.5.-), encoded by 1590_._141_._peg_._234 or 1590_._141_._peg_._564.
Subsystem: superpathway of methylglyoxal degradation

- NADH + H+ + Ubiquinone-8 → NAD + Ubiquinol-8 in the cytosol. dihydronicotinamide adenine dinucleotide-coenzyme Q reductase (EC 1.6.5.2, 1.6.5.3, 1.6.5.9), encoded by 1590_._141_._peg_._1455.
Subsystem: aerobic respiration I (cytochrome c)

- H2O + 2'-Hydroxybiphenyl-2-sulfinate ⇌ Sulfite + 2-Biphenylol in the cytosol. 2'-hydroxybiphenyl-2-sulfinate sulfohydrolase (EC 3.13.1.3), encoded by 1590_._141_._peg_._1569 or 1590_._141_._peg_._1572 or 1590_._141_._peg_._1587.
Subsystem: dibenzothiophene desulfurization

- H2O + 3-Ketolactose ⇌ beta-D-Glucose + 3-Keto-beta-D-galactose in the cytosol. 3-Ketolactose galactohydrolase (EC 3.2.1.23), encoded by 1590_._141_._peg_._1861.
Subsystem: lactose degradation II

- Violaxanthin ⇌ Neoxanthin in the cytosol. violaxanthin-neoxanthin isomerase (epoxide-opening) (EC 5.3.99.9), encoded by 1590_._141_._peg_._1241 or 1590_._141_._peg_._2105 or 1590_._141_._peg_._2135.
- 9'-cis-Neoxanthin ⇌ 9-cis-Violaxanthin in the cytosol. violaxanthin-neoxanthin isomerase (epoxide-opening) (EC 5.3.99.9), encoded by 1590_._141_._peg_._1241 or 1590_._141_._peg_._2105 or 1590_._141_._peg_._2135.
Subsystem: Carotenoid biosynthesis

- (Z)-Phenylacetaldehyde oxime ⇌ H2O + Benzyl cyanide in the cytosol. (Z)-phenylacetaldehyde-oxime hydro-lyase (EC 4.99.1.7), encoded by 1590_._141_._peg_._1308.
Subsystem: Cyanoamino acid metabolism

- Isopentenyldiphosphate + Geranylgeranyl diphosphate → PPi + H+ + pendp in the cytosol. geranylgeranyl-diphosphate:isopentenyl-diphosphate transtransferase (EC 2.5.1.81), encoded by (1590_._141_._peg_._344 or 1590_._141_._peg_._403) or 1590_._141_._peg_._402.
Subsystem: ophiobolin F biosynthesis

- NADH + H+ + Chloral hydrate ⇌ H2O + NAD + Trichloroethanol in the cytosol. Trichloroethanol:NAD+ oxidoreductase (EC 1.1.1.1), encoded by 1590_._141_._peg_._1441 or 1590_._141_._peg_._1759 or 1590_._141_._peg_._2235 or 1590_._141_._peg_._2405 or 1590_._141_._peg_._985.
Subsystem: Metabolism of xenobiotics by cytochrome P450

- CMP-N-acetylneuraminate + GM3 ⇌ CMP + H+ + GD3 in the cytosol. CMP-N-acetylneuraminate:alpha-N-acetylneuraminyl-2,3-beta-D-galactoside alpha-2,8-N-acetylneuraminyltransferase (EC 2.4.99.8), encoded by 1590_._141_._peg_._930.
- H2O + GM1 ⇌ Galactose + GM2 in the cytosol. D-Galactosyl-N-acetyl-D-galactosaminyl-(N-acetylneuraminyl)-D- galactosyl-D-glucosylceramide galactohydrolase (EC 3.2.1.23), encoded by 1590_._141_._peg_._1861.
Subsystem: Glycosphingolipid biosynthesis - ganglio series

- H+ + 4-Carboxymuconolactone → CO2 + 3-oxoadipate-enol-lactone in the cytosol. 4-Carboxymuconolactone carboxy-lyase (EC 4.1.1.44), encoded by 1590_._141_._peg_._2424.
- H2O + NADP + CO2 + Quinol → NADPH + O2 + 2 H+ + 4-Hydroxybenzoate in the cytosol. 4-hydroxybenzoate,NADPH:oxygen oxidoreductase (1-hydroxylating, decarboxylating) (EC 1.14.13.64), no gene assigned.
Subsystem: Benzoate degradation

- Homocysteine + S-Methyl-L-methionine ⇌ 2 L-Methionine + H+ in the cytosol. S-methylmethionine homocysteine transmethylase (EC 2.1.1.10), encoded by 1590_._141_._peg_._733.
Subsystem: L-methionine salvage from L-homocysteine

- ATP + DMAPP ⇌ PPi + H+ + Isopentenyl-ATP in the cytosol. 2-Isopentenyl-diphosphate:ATP delta2-isopentenyltransferase (EC 2.5.1.-, 2.5.1.112), encoded by 1590_._141_._peg_._1992.
- ADP + DMAPP ⇌ PPi + H+ + Isopentenyl-ADP in the cytosol. 2-Isopentenyl-diphosphate:ADP delta2-isopentenyltransferase (EC 2.5.1.-, 2.5.1.112), encoded by 1590_._141_._peg_._1992.
Subsystem: Zeatin biosynthesis

- NADPH + H+ + N2-Acetyl-L-aminoadipyl-delta-phosphate → NADP + Phosphate + N2-Acetyl-L-aminoadipate semialdehyde in the cytosol. rxn04658 (EC 1.2.1.-), encoded by 1590_._141_._peg_._2656.
Subsystem: L-lysine biosynthesis V

- Farnesyldiphosphate ⇌ PPi + H+ + alpha-Farnesene in the cytosol. (2E,6E)-farnesyl-diphosphate lyase [(3E,6E)-alpha-farnesene-forming] (EC 4.2.3.46), encoded by 1590_._141_._peg_._214.
Subsystem: Sesquiterpenoid and triterpenoid biosynthesis

- PRPP + 5-FU ⇌ PPi + 5-Fluorouridine monophosphate in the cytosol. 5-fluorouridine monophosphate:diphosphate phospho-alpha-D-ribosyl-transferase (EC 2.4.2.10), encoded by 1590_._141_._peg_._2539.
- H2O + H+ + 5'-Deoxy-5-fluorocytidine ⇌ NH3 + Doxifluridine in the cytosol. 5'-deoxy-5-fluorocytidine aminohydrolase (EC 3.5.4.5), encoded by 1590_._141_._peg_._927.
Subsystem: Drug metabolism - other enzymes

- H2O + Acrylamide → NH3 + Acrylate in the cytosol. AMID5 (EC 3.5.1.4), encoded by 1590_._141_._peg_._1368.
Subsystem: Styrene degradation

- CO2 + 2-Oxobutyrate ⇌ H+ + Methyloxaloacetate in the cytosol. methyloxaloacetate carboxy-lyase (2-oxobutanoate-forming) (EC 4.1.1.3), encoded by 1590_._141_._peg_._1048.
Subsystem: C5-Branched dibasic acid metabolism

- O2 + 2 p-hydroxyphenylpyruvate ⇌ 2 CO2 + 2 4-Hydroxyphenylacetate in the cytosol. 4-Hydroxyphenylpyruvate:oxygen oxidoreductase (decarboxylating) (EC 1.2.3.13), encoded by 1590_._141_._peg_._1770 or 1590_._141_._peg_._1772 or 1590_._141_._peg_._2613 or 1590_._141_._peg_._582 or 1590_._141_._peg_._584.
- NAD + 3,4-Dihydroxyphenylethyleneglycol ⇌ NADH + H+ + 3,4-Dihydroxymandelaldehyde in the cytosol. 3,4-Dihydroxyphenylethyleneglycol:NAD+ oxidoreductase (EC 1.1.1.1), encoded by 1590_._141_._peg_._1441 or 1590_._141_._peg_._1759 or 1590_._141_._peg_._2235 or 1590_._141_._peg_._2405 or 1590_._141_._peg_._985.
Subsystem: Tyrosine metabolism

- ATP + Sedoheptulose7-phosphate ⇌ ADP + H+ + Sedoheptulose 1,7-bisphosphate in the cytosol. ATP:Sedoheptulose 7-phosphate 1-phosphotransferase (EC 2.7.1.11), encoded by 1590_._141_._peg_._3088 or (1590_._141_._peg_._3367 or 1590_._141_._peg_._443).
Subsystem: sedoheptulose bisphosphate bypass

- NADP + D-glucose-6-phosphate ⇌ NADPH + H+ + 6-phospho-D-glucono-1-5-lactone in the cytosol. D-glucose-6-phosphate:NADP+ 1-oxidoreductase (EC 1.1.1.363, 1.1.1.49), encoded by 1590_._141_._peg_._2573.
Subsystem: pentose phosphate pathway (oxidative branch) I

- D-Arabinonate ⇌ H2O + 2-Dehydro-3-deoxy-D-xylonate in the cytosol. D-Arabinonate hydro-lyase (EC 4.2.1.5), encoded by 1590_._141_._peg_._1616.
Subsystem: superpathway of pentose and pentitol degradation

- NAD + CoA + 3MOP → NADH + CO2 + 2-Methylbutyryl-CoA in the cytosol. (S)-3-methyl-2-oxopentanoate:NAD+ 2-oxidoreductase (CoA-methylbutanoylating) (EC 1.2.1.-, 1.2.1.25), no gene assigned.
Subsystem: L-isoleucine degradation I

- NAD + CoA + 4MOP → NADH + CO2 + Isovaleryl-CoA in the cytosol. 4-methyl-2-oxopentanoate:NAD+ oxidoreductase (CoA-mehtylpropanoylating) (EC 1.2.1.25), no gene assigned.
Subsystem: L-leucine degradation I

- NADP + 2 PPi + H+ + Supraene → NADPH + 2 Farnesyldiphosphate in the cytosol. Squalene synthase (EC 2.5.1.21), no gene assigned.
Subsystem: superpathway of ergosterol biosynthesis I

- UDP-N-acetylglucosamine + Undecaprenylphosphate → UMP + Undecaprenyl diphospho N-acetyl-glucosamine in the cytosol. UDP-N-acetyl-D-glucosamine:undecaprenyl-phosphate N-acetyl-D-glucosamine phosphotransferase (EC 2.7.8.33), no gene assigned.
Subsystem: enterobacterial common antigen biosynthesis